Metabolic pathways - Tenacibaculum finnmarkense (part 2 of 4)
KEGG pathway tfi01100
Organism: Tenacibaculum finnmarkense (Prokaryotes > Bacteria > Bacteroidota > Tenacibaculum)
Projected from a reference pathway through KEGG orthologs, so not all of it need apply to this organism.
Only part of this genome's gene assignments is listed here.

Glycine cleavage system (module M00621, complete in this genome):
4) From the substrate of step 2: Glycine + Tetrahydrofolate <=> Ammonia + 5,10-Methylenetetrahydrofolate. Glycine + Tetrahydrofolate + NAD+ <=> 5,10-Methylenetetrahydrofolate + Ammonia + CO2 + NADH + H+ (R01221, EC 1.4.1.27). Catalysed by glycine cleavage system P protein (glycine dehydrogenase): gcvP; dihydrolipoyl dehydrogenase: lpdA; glycine cleavage system T protein (aminomethyltransferase): gcvT; glycine cleavage system H protein: gcvH (PJJ26_01515).

dTDP-L-Rha biosynthesis, Glc-1P => dTDP-L-Rha (module M00793, complete in this genome):
1) D-Glucose 1-phosphate <=> dTDP-glucose. dTTP + D-Glucose 1-phosphate <=> Diphosphate + dTDP-glucose (R02328, EC 2.7.7.24). Catalysed by glucose-1-phosphate thymidylyltransferase: PJJ26_01145, rfbA (PJJ26_03120).
2) dTDP-glucose <=> dTDP-4-oxo-6-deoxy-D-glucose. dTDP-glucose <=> dTDP-4-oxo-6-deoxy-D-glucose + H2O (R06513, EC 4.2.1.46). Catalysed by dTDP-glucose 4,6-dehydratase: rfbB (PJJ26_03130).
3) dTDP-4-oxo-6-deoxy-D-glucose <=> dTDP-4-dehydro-beta-L-rhamnose (R06514, EC 5.1.3.13). Catalysed by dTDP-4-dehydrorhamnose 3,5-epimerase: rfbC (PJJ26_03125).
4) dTDP-4-dehydro-beta-L-rhamnose <=> dTDP-L-rhamnose. dTDP-L-rhamnose + NADP+ <=> dTDP-4-dehydro-beta-L-rhamnose + NADPH + H+ (R02777, EC 1.1.1.133). Catalysed by dTDP-4-dehydrorhamnose reductase: PJJ26_10130.

Lipoic acid biosynthesis, plants and bacteria, octanoyl-ACP => dihydrolipoyl-E2/H (module M00881, complete in this genome):
1) Octanoyl-[acp] <=> [Lipoyl-carrier protein E2]-N6-octanoyl-L-lysine. Octanoyl-[acp] + Lipoyl-carrier protein E2 <=> [Lipoyl-carrier protein E2]-N6-octanoyl-L-lysine + Acyl-carrier protein (R12427, EC 2.3.1.181). Catalysed by lipoyl(octanoyl) transferase: lipB (PJJ26_02815).
2) [Lipoyl-carrier protein E2]-N6-octanoyl-L-lysine <=> Enzyme N6-(dihydrolipoyl)lysine. [Lipoyl-carrier protein E2]-N6-octanoyl-L-lysine + [Fe-S] cluster scaffold protein carrying a [4Fe-4S]2+ cluster + 2 S-Adenosyl-L-methionine + 2 Reduced [2Fe-2S] ferredoxin + 8 H+ <=> Enzyme N6-(dihydrolipoyl)lysine + [Fe-S] cluster scaffold protein + 2 Hydrogen sulfide + 4 Fe2+ + 2 L-Methionine + 2 5'-Deoxyadenosine + 2 Oxidized [2Fe-2S] ferredoxin (R12423, EC 2.8.1.8). Catalysed by lipoyl synthase: lipA (PJJ26_06950).
3) From the substrate of step 1: Octanoyl-[acp] <=> [Glycine cleavage system H]-N6-octanoyl-L-lysine. Octanoyl-[acp] + Glycine cleavage system H <=> [Glycine cleavage system H]-N6-octanoyl-L-lysine + Acyl-carrier protein (R12428, EC 2.3.1.181). Catalysed by lipoyl(octanoyl) transferase: lipB.
4) [Glycine cleavage system H]-N6-octanoyl-L-lysine <=> Dihydrolipoylprotein. [Glycine cleavage system H]-N6-octanoyl-L-lysine + [Fe-S] cluster scaffold protein carrying a [4Fe-4S]2+ cluster + 2 S-Adenosyl-L-methionine + 2 Reduced [2Fe-2S] ferredoxin + 8 H+ <=> Dihydrolipoylprotein + [Fe-S] cluster scaffold protein + 2 Hydrogen sulfide + 4 Fe2+ + 2 L-Methionine + 2 5'-Deoxyadenosine + 2 Oxidized [2Fe-2S] ferredoxin (R12424, EC 2.8.1.8). Catalysed by lipoyl synthase: lipA.

UDP-L-FucNAc biosynthesis, UDP-GlcNAc => UDP-L-FucNAc (module M00923, complete in this genome):
1) UDP-N-acetyl-alpha-D-glucosamine <=> UDP-2-acetamido-2,6-dideoxy-beta-L-arabino-hexos-4-ulose. UDP-N-acetyl-alpha-D-glucosamine <=> UDP-2-acetamido-2,6-dideoxy-beta-L-arabino-hexos-4-ulose + H2O (R09697, EC 4.2.1.115). Catalysed by UDP-N-acetylglucosamine 4,6-dehydratase: PJJ26_03055.
2) UDP-2-acetamido-2,6-dideoxy-beta-L-arabino-hexos-4-ulose <=> UDP-2-acetamido-2,6-dideoxy-beta-L-lyxo-4-hexulose (R12553, EC 1.1.1.367). Catalysed by UDP-2-acetamido-2,6-beta-L-arabino-hexul-4-ose reductase: PJJ26_03065.
3) UDP-2-acetamido-2,6-dideoxy-beta-L-lyxo-4-hexulose <=> UDP-2-acetamido-2,6-dideoxy-beta-L-talose. UDP-2-acetamido-2,6-dideoxy-beta-L-lyxo-4-hexulose + NADPH + H+ <=> UDP-2-acetamido-2,6-dideoxy-beta-L-talose + NADP+ (R12552, EC 1.1.1.367). Catalysed by UDP-2-acetamido-2,6-beta-L-arabino-hexul-4-ose reductase: PJJ26_03065.
4) UDP-2-acetamido-2,6-dideoxy-beta-L-talose <=> UDP-N-acetyl-beta-L-fucosamine (R10676, EC 5.1.3.28). Catalysed by UDP-N-acetyl-L-fucosamine synthase: wecB (PJJ26_03070).

UDP-GalNAcA biosynthesis, UDP-GlcNAc => UDP-GalNAcA (module M01036, complete in this genome):
1) UDP-N-acetyl-alpha-D-glucosamine <=> UDP-N-acetyl-2-amino-2-deoxy-D-glucuronate. Reaction R00421 (PJJ26_03025), as in step 1 of module M01035.
2) UDP-N-acetyl-2-amino-2-deoxy-D-glucuronate <=> UDP-N-acetyl-D-galactosaminuronic acid (R08706, EC 5.1.3.45). Catalysed by UDP-N-acetylglucosamine/UDP-N-acetyl-alpha-D-glucosaminouronate 4-epimerase: PJJ26_03020.
3) From the substrate of step 1: UDP-N-acetyl-alpha-D-glucosamine <=> UDP-N-acetyl-D-galactosamine (R00418, EC 5.1.3.7). Catalysed by UDP-N-acetylglucosamine/UDP-N-acetyl-alpha-D-glucosaminouronate 4-epimerase: PJJ26_03020.
4) UDP-N-acetyl-D-galactosamine <=> UDP-N-acetyl-D-galactosaminuronic acid. UDP-N-acetyl-D-galactosamine + 2 NAD+ + H2O <=> UDP-N-acetyl-D-galactosaminuronic acid + 2 NADH + 2 H+ (R06894, EC 1.1.1.-). Catalysed by UDP-N-acetyl-D-glucosamine/UDP-N-acetyl-D-galactosamine dehydrogenase: PJJ26_03025.

C10-C20 isoprenoid biosynthesis, bacteria (module M00364, complete in this genome):
1) Dimethylallyl diphosphate + Isopentenyl diphosphate <=> Geranyl diphosphate. Dimethylallyl diphosphate + Isopentenyl diphosphate <=> Diphosphate + Geranyl diphosphate (R01658, EC 2.5.1.1). Catalysed by geranylgeranyl diphosphate synthase, type II: PJJ26_11625.
2) Geranyl diphosphate + Isopentenyl diphosphate <=> trans,trans-Farnesyl diphosphate. Geranyl diphosphate + Isopentenyl diphosphate <=> Diphosphate + trans,trans-Farnesyl diphosphate (R02003, EC 2.5.1.10). Catalysed by geranylgeranyl diphosphate synthase, type II: PJJ26_11625.
3) trans,trans-Farnesyl diphosphate + Isopentenyl diphosphate <=> Geranylgeranyl diphosphate. trans,trans-Farnesyl diphosphate + Isopentenyl diphosphate <=> Diphosphate + Geranylgeranyl diphosphate (R02061, EC 2.5.1.29). Catalysed by geranylgeranyl diphosphate synthase, type II: PJJ26_11625.

Pentose phosphate pathway, non-oxidative phase, fructose-6P => ribose-5P (module M00007, complete in this genome):
1) D-Fructose 6-phosphate + D-Glyceraldehyde 3-phosphate <=> D-Erythrose 4-phosphate + D-Xylulose 5-phosphate. Reaction R01067.
2) D-Erythrose 4-phosphate + D-Fructose 6-phosphate <=> Sedoheptulose 7-phosphate + D-Glyceraldehyde 3-phosphate. Sedoheptulose 7-phosphate + D-Glyceraldehyde 3-phosphate <=> D-Erythrose 4-phosphate + D-Fructose 6-phosphate (R08575, EC 2.2.1.2). Catalysed by transaldolase: fsa (PJJ26_03940).
3) Sedoheptulose 7-phosphate + D-Glyceraldehyde 3-phosphate <=> D-Ribose 5-phosphate + D-Xylulose 5-phosphate. Reaction R01641.
4) D-Xylulose 5-phosphate <=> D-Ribulose 5-phosphate. D-Ribulose 5-phosphate <=> D-Xylulose 5-phosphate (R01529, EC 5.1.3.1). Catalysed by ribulose-phosphate 3-epimerase: rpe (PJJ26_02050).
5) D-Ribulose 5-phosphate <=> D-Ribose 5-phosphate. D-Ribose 5-phosphate <=> D-Ribulose 5-phosphate (R01056, EC 5.3.1.6). Catalysed by ribose 5-phosphate isomerase B: rpiB (PJJ26_13430).

Biotin biosynthesis, pimeloyl-ACP/CoA => biotin (module M00123, complete in this genome):
1) Pimeloyl-[acyl-carrier protein] <=> 8-Amino-7-oxononanoate. Reaction R10124.
2) New starting compound: Pimeloyl-CoA <=> 8-Amino-7-oxononanoate. Reaction R03210.
3) 8-Amino-7-oxononanoate <=> 7,8-Diaminononanoate. S-Adenosyl-L-methionine + 8-Amino-7-oxononanoate <=> S-Adenosyl-4-methylthio-2-oxobutanoate + 7,8-Diaminononanoate (R03231, EC 2.6.1.62). Catalysed by adenosylmethionine---8-amino-7-oxononanoate aminotransferase: bioA (PJJ26_01905).
4) 7,8-Diaminononanoate <=> Dethiobiotin. ATP + 7,8-Diaminononanoate + CO2 <=> ADP + Orthophosphate + Dethiobiotin (R03182, EC 6.3.3.3). Catalysed by dethiobiotin synthetase: bioD (PJJ26_01910).
5) Dethiobiotin <=> Biotin. Dethiobiotin + Sulfur donor + 2 S-Adenosyl-L-methionine + 2 e- + 2 H+ <=> Biotin + 2 L-Methionine + 2 5'-Deoxyadenosine (R01078, EC 2.8.1.6). Catalysed by biotin synthase: bioB (PJJ26_01890).

Leucine biosynthesis, 2-oxoisovalerate => 2-oxoisocaproate (module M00432, complete in this genome):
1) 3-Methyl-2-oxobutanoic acid + Acetyl-CoA <=> alpha-Isopropylmalate. Reaction R01213.
2) alpha-Isopropylmalate => (2R,3S)-3-Isopropylmalate. alpha-Isopropylmalate <=> 2-Isopropylmaleate + H2O (R03968, EC 4.2.1.33). Catalysed by 3-isopropylmalate/(R)-2-methylmalate dehydratase large subunit: leuC (PJJ26_05780); 3-isopropylmalate/(R)-2-methylmalate dehydratase small subunit: leuD (PJJ26_05785). Then: (2R,3S)-3-Isopropylmalate <=> 2-Isopropylmaleate + H2O (R04001, EC 4.2.1.33). Catalysed by 3-isopropylmalate/(R)-2-methylmalate dehydratase large subunit: leuC; 3-isopropylmalate/(R)-2-methylmalate dehydratase small subunit: leuD.
3) (2R,3S)-3-Isopropylmalate <=> 4-Methyl-2-oxopentanoate. (2R,3S)-3-Isopropylmalate + NAD+ <=> (2S)-2-Isopropyl-3-oxosuccinate + NADH + H+ (R04426, EC 1.1.1.85). Catalysed by 3-isopropylmalate dehydrogenase: leuB (PJJ26_05790). Then: 4-Methyl-2-oxopentanoate + CO2 <=> (2S)-2-Isopropyl-3-oxosuccinate (R01652). Non-enzymatic.

GDP-Man biosynthesis, Fru-6P => GDP-Man (module M01000, complete in this genome):
1) D-Fructose 6-phosphate <=> D-Mannose 6-phosphate. D-Mannose 6-phosphate <=> D-Fructose 6-phosphate (R00772, EC 5.3.1.8). Catalysed by mannose-6-phosphate isomerase: PJJ26_04155, manA (PJJ26_07245).
2) D-Mannose 6-phosphate <=> D-Mannose 1-phosphate (R01818, EC 5.4.2.8). Catalysed by phosphomannomutase: glmM (PJJ26_06375).
3) D-Mannose 1-phosphate <=> GDP-mannose. GTP + D-Mannose 1-phosphate <=> Diphosphate + GDP-mannose (R00885, EC 2.7.7.13). Catalysed by mannose-1-phosphate guanylyltransferase: PJJ26_09285.

CMP-KDO biosynthesis, ribulose-5P => CMP-KDO (module M00063, complete in this genome):
1) D-Ribulose 5-phosphate <=> D-Arabinose 5-phosphate. Reaction R01530.
2) D-Arabinose 5-phosphate <=> 3-Deoxy-D-manno-octulosonate 8-phosphate. 3-Deoxy-D-manno-octulosonate 8-phosphate + Orthophosphate <=> Phosphoenolpyruvate + D-Arabinose 5-phosphate + H2O (R03254, EC 2.5.1.55). Catalysed by 2-dehydro-3-deoxyphosphooctonate aldolase (KDO 8-P synthase): kdsA (PJJ26_09660).
3) 3-Deoxy-D-manno-octulosonate 8-phosphate <=> 3-Deoxy-D-manno-octulosonate. Reaction R03350.
4) 3-Deoxy-D-manno-octulosonate <=> CMP-3-deoxy-D-manno-octulosonate. CTP + 3-Deoxy-D-manno-octulosonate <=> Diphosphate + CMP-3-deoxy-D-manno-octulosonate (R03351, EC 2.7.7.38). Catalysed by 3-deoxy-manno-octulosonate cytidylyltransferase (CMP-KDO synthetase): kdsB (PJJ26_04205).

Phosphate acetyltransferase-acetate kinase pathway, acetyl-CoA => acetate (module M00579, complete in this genome):
1) Acetyl-CoA <=> Acetyl phosphate. Acetyl-CoA + Orthophosphate <=> CoA + Acetyl phosphate (R00230, EC 2.3.1.8). Catalysed by phosphate acetyltransferase: pta (PJJ26_02925).
2) Acetyl phosphate <=> Acetate. ATP + Acetate <=> ADP + Acetyl phosphate (R00315, EC 2.7.2.1). Catalysed by acetate kinase: PJJ26_02930.

Cobalamin biosynthesis, anaerobic, uroporphyrinogen III => sirohydrochlorin => cobyrinate a,c-diamide (module M00924, partly present):
1) Uroporphyrinogen III <=> Precorrin 2. 2 S-Adenosyl-L-methionine + Uroporphyrinogen III <=> 2 S-Adenosyl-L-homocysteine + Precorrin 2 (R03194, EC 2.1.1.107). Catalysed by uroporphyrin-III C-methyltransferase: cobA (PJJ26_05730).
2) Precorrin 2 <=> Sirohydrochlorin. Precorrin 2 + NAD+ <=> Sirohydrochlorin + NADH + H+ (R03947, EC 1.3.1.76). Catalysed by precorrin-2 dehydrogenase: PJJ26_05735.
3) Sirohydrochlorin <=> Cobalt-sirohydrochlorin. Sirohydrochlorin + Cobalt ion <=> Cobalt-sirohydrochlorin + 2 H+ (R05807, EC 4.99.1.3). Catalysed by sirohydrochlorin cobaltochelatase: PJJ26_05435.
4) Cobalt-sirohydrochlorin <=> Cobalt-factor III. Cobalt-sirohydrochlorin + S-Adenosyl-L-methionine <=> Cobalt-factor III + S-Adenosyl-L-homocysteine (R05808, EC 2.1.1.151). Catalysed by precorrin-2/cobalt-factor-2 C20-methyltransferase: cobI (PJJ26_05430).
5) Cobalt-factor III <=> Cobalt-precorrin 4. Reaction R11580.
6) Cobalt-precorrin 4 <=> Cobalt-precorrin 5A. Reaction R05810.
7) Cobalt-precorrin 5A <=> Cobalt-precorrin 5B. Reaction R07772.
8) Cobalt-precorrin 5B <=> Cobalt-precorrin 6. Cobalt-precorrin 5B + S-Adenosyl-L-methionine <=> Cobalt-precorrin 6 + S-Adenosyl-L-homocysteine (R07773, EC 2.1.1.195). Catalysed by cobalt-precorrin-5B (C1)-methyltransferase: cbiD (PJJ26_05400).
9) Cobalt-precorrin 6 <=> Cobalt-dihydro-precorrin 6. Cobalt-precorrin 6 + NADH + H+ <=> Cobalt-dihydro-precorrin 6 + NAD+ (R05812, EC 1.3.1.106). Catalysed by precorrin-6A/cobalt-precorrin-6A reductase: PJJ26_05405.
10) Cobalt-dihydro-precorrin 6 <=> Cobalt-precorrin 7. Cobalt-dihydro-precorrin 6 + S-Adenosyl-L-methionine <=> Cobalt-precorrin 7 + S-Adenosyl-L-homocysteine + CO2 (R07774, EC 2.1.1.196). Catalysed by precorrin-6B C5,15-methyltransferase / cobalt-precorrin-6B C5,C15-methyltransferase: cbiE (PJJ26_05415).
11) Cobalt-precorrin 7 <=> Cobalt-precorrin 8. Cobalt-precorrin 7 + S-Adenosyl-L-methionine <=> Cobalt-precorrin 8 + S-Adenosyl-L-homocysteine (R07775, EC 2.1.1.289). Catalysed by precorrin-6B C5,15-methyltransferase / cobalt-precorrin-6B C5,C15-methyltransferase: cbiE.
12) Cobalt-precorrin 8 <=> Cobyrinate. Reaction R05814.
13) Cobyrinate <=> Cob(II)yrinate a,c diamide. Cobyrinate + 2 L-Glutamine + 2 ATP + 2 H2O <=> Cob(II)yrinate a,c diamide + 2 L-Glutamate + 2 ADP + 2 Orthophosphate (R05815, EC 6.3.5.11). Catalysed by cobyrinic acid a,c-diamide synthase: PJJ26_05385.

Riboflavin biosynthesis, plants and bacteria, GTP => riboflavin/FMN/FAD (module M00125, partly present):
1) GTP <=> 2,5-Diamino-6-(5-phospho-D-ribosylamino)pyrimidin-4(3H)-one. GTP + 4 H2O <=> Formate + 2,5-Diamino-6-(5-phospho-D-ribosylamino)pyrimidin-4(3H)-one + 2 Orthophosphate (R00425, EC 3.5.4.25). Catalysed by 3,4-dihydroxy 2-butanone 4-phosphate synthase / GTP cyclohydrolase II: ribB (PJJ26_08620).
2) 2,5-Diamino-6-(5-phospho-D-ribosylamino)pyrimidin-4(3H)-one <=> 5-Amino-6-(5'-phosphoribosylamino)uracil. 2,5-Diamino-6-(5-phospho-D-ribosylamino)pyrimidin-4(3H)-one + H2O <=> 5-Amino-6-(5'-phosphoribosylamino)uracil + Ammonia (R03459, EC 3.5.4.26). Catalysed by diaminohydroxyphosphoribosylaminopyrimidine deaminase / 5-amino-6-(5-phosphoribosylamino)uracil reductase: ribD (PJJ26_06410).
3) 5-Amino-6-(5'-phosphoribosylamino)uracil <=> 5-Amino-6-(5'-phospho-D-ribitylamino)uracil. 5-Amino-6-(5'-phospho-D-ribitylamino)uracil + NADP+ <=> 5-Amino-6-(5'-phosphoribosylamino)uracil + NADPH + H+ (R03458, EC 1.1.1.193). Catalysed by diaminohydroxyphosphoribosylaminopyrimidine deaminase / 5-amino-6-(5-phosphoribosylamino)uracil reductase: ribD.
4) 5-Amino-6-(5'-phospho-D-ribitylamino)uracil <=> 5-Amino-6-(1-D-ribitylamino)uracil. Reaction R07280.
5) New starting compound: D-Ribulose 5-phosphate <=> L-3,4-Dihydroxybutan-2-one 4-phosphate. D-Ribulose 5-phosphate <=> L-3,4-Dihydroxybutan-2-one 4-phosphate + Formate (R07281, EC 4.1.99.12). Catalysed by 3,4-dihydroxy 2-butanone 4-phosphate synthase / GTP cyclohydrolase II: ribB.
6) 5-Amino-6-(1-D-ribitylamino)uracil + L-3,4-Dihydroxybutan-2-one 4-phosphate <=> 6,7-Dimethyl-8-(D-ribityl)lumazine. 5-Amino-6-(1-D-ribitylamino)uracil + L-3,4-Dihydroxybutan-2-one 4-phosphate <=> 6,7-Dimethyl-8-(D-ribityl)lumazine + 2 H2O + Orthophosphate (R04457, EC 2.5.1.78). Catalysed by 6,7-dimethyl-8-ribityllumazine synthase: ribH (PJJ26_03905).
7) 6,7-Dimethyl-8-(D-ribityl)lumazine <=> Riboflavin. 2 6,7-Dimethyl-8-(D-ribityl)lumazine <=> Riboflavin + 5-Amino-6-(1-D-ribitylamino)uracil (R00066, EC 2.5.1.9). Catalysed by riboflavin synthase: PJJ26_11650.
8) Riboflavin <=> FMN. ATP + Riboflavin <=> ADP + FMN (R00549, EC 2.7.1.26). Catalysed by riboflavin kinase / FMN adenylyltransferase: PJJ26_13005.
9) FMN <=> FAD. ATP + FMN <=> Diphosphate + FAD (R00161, EC 2.7.7.2). Catalysed by riboflavin kinase / FMN adenylyltransferase: PJJ26_13005.

Histidine biosynthesis, PRPP => histidine (module M00026, partly present):
1) 5-Phospho-alpha-D-ribose 1-diphosphate <=> 1-(5-Phospho-D-ribosyl)-ATP. 1-(5-Phospho-D-ribosyl)-ATP + Diphosphate <=> ATP + 5-Phospho-alpha-D-ribose 1-diphosphate (R01071, EC 2.4.2.17). Catalysed by ATP phosphoribosyltransferase: hisG (PJJ26_07525).
2) 1-(5-Phospho-D-ribosyl)-ATP <=> Phosphoribosyl-AMP. 1-(5-Phospho-D-ribosyl)-ATP + H2O <=> Phosphoribosyl-AMP + Diphosphate (R04035, EC 3.6.1.31). Catalysed by phosphoribosyl-AMP cyclohydrolase / phosphoribosyl-ATP pyrophosphohydrolase: hisIE (PJJ26_07490).
3) Phosphoribosyl-AMP <=> 5-(5-Phospho-D-ribosylaminoformimino)-1-(5-phosphoribosyl)-imidazole-4-carboxamide. Phosphoribosyl-AMP + H2O <=> 5-(5-Phospho-D-ribosylaminoformimino)-1-(5-phosphoribosyl)-imidazole-4-carboxamide (R04037, EC 3.5.4.19). Catalysed by phosphoribosyl-AMP cyclohydrolase / phosphoribosyl-ATP pyrophosphohydrolase: hisIE.
4) 5-(5-Phospho-D-ribosylaminoformimino)-1-(5-phosphoribosyl)-imidazole-4-carboxamide <=> N-(5'-Phospho-D-1'-ribulosylformimino)-5-amino-1-(5''-phospho-D-ribosyl)-4-imidazolecarboxamide (R04640, EC 5.3.1.16). Catalysed by phosphoribosylformimino-5-aminoimidazole carboxamide ribotide isomerase: hisA (PJJ26_07500).
5) N-(5'-Phospho-D-1'-ribulosylformimino)-5-amino-1-(5''-phospho-D-ribosyl)-4-imidazolecarboxamide <=> D-erythro-1-(Imidazol-4-yl)glycerol 3-phosphate. N-(5'-Phospho-D-1'-ribulosylformimino)-5-amino-1-(5''-phospho-D-ribosyl)-4-imidazolecarboxamide + L-Glutamine <=> D-erythro-1-(Imidazol-4-yl)glycerol 3-phosphate + 1-(5'-Phosphoribosyl)-5-amino-4-imidazolecarboxamide + L-Glutamate (R04558, EC 4.3.2.10). Catalysed by imidazole glycerol-phosphate synthase subunit HisF: hisF (PJJ26_07495); imidazole glycerol-phosphate synthase subunit HisH: hisH (PJJ26_07505).
6) D-erythro-1-(Imidazol-4-yl)glycerol 3-phosphate <=> 3-(Imidazol-4-yl)-2-oxopropyl phosphate. Reaction R03457.
7) 3-(Imidazol-4-yl)-2-oxopropyl phosphate <=> L-Histidinol phosphate. L-Histidinol phosphate + 2-Oxoglutarate <=> 3-(Imidazol-4-yl)-2-oxopropyl phosphate + L-Glutamate (R03243, EC 2.6.1.9). Catalysed by histidinol-phosphate aminotransferase: hisC (PJJ26_07515).
8) L-Histidinol phosphate <=> L-Histidinol. Reaction R03013.
9) L-Histidinol <=> L-Histidinal. L-Histidinol + NAD+ <=> L-Histidinal + NADH + H+ (R03012, EC 1.1.1.23). Catalysed by histidinol dehydrogenase: hisD (PJJ26_07520).
10) L-Histidinal <=> L-Histidine. L-Histidinal + H2O + NAD+ <=> L-Histidine + NADH + H+ (R01163, EC 1.1.1.23). Catalysed by histidinol dehydrogenase: hisD.

Lysine biosynthesis, DAP aminotransferase pathway, aspartate => lysine (module M00527, partly present):
1) L-Aspartate <=> 4-Phospho-L-aspartate. Reaction R00480 (PJJ26_12520, thrA), as in step 1 of module M00018.
2) 4-Phospho-L-aspartate <=> L-Aspartate 4-semialdehyde. Reaction R02291 (PJJ26_00975), as in step 2 of module M00018.
3) L-Aspartate 4-semialdehyde <=> (2S,4S)-4-Hydroxy-2,3,4,5-tetrahydrodipicolinate. L-Aspartate 4-semialdehyde + Pyruvate <=> (2S,4S)-4-Hydroxy-2,3,4,5-tetrahydrodipicolinate + H2O (R10147, EC 4.3.3.7). Catalysed by 4-hydroxy-tetrahydrodipicolinate synthase: dapA (PJJ26_07690).
4) (2S,4S)-4-Hydroxy-2,3,4,5-tetrahydrodipicolinate <=> 2,3,4,5-Tetrahydrodipicolinate. 2,3,4,5-Tetrahydrodipicolinate + NAD+ + H2O <=> (2S,4S)-4-Hydroxy-2,3,4,5-tetrahydrodipicolinate + NADH + H+ (R04198, EC 1.17.1.8). Catalysed by 4-hydroxy-tetrahydrodipicolinate reductase: dapB (PJJ26_03695). Alternatively: 2,3,4,5-Tetrahydrodipicolinate + NADP+ + H2O <=> (2S,4S)-4-Hydroxy-2,3,4,5-tetrahydrodipicolinate + NADPH + H+ (R04199, EC 1.17.1.8). Catalysed by 4-hydroxy-tetrahydrodipicolinate reductase: dapB.
5) 2,3,4,5-Tetrahydrodipicolinate <=> LL-2,6-Diaminoheptanedioate. LL-2,6-Diaminoheptanedioate + 2-Oxoglutarate <=> 2,3,4,5-Tetrahydrodipicolinate + L-Glutamate + H2O (R07613, EC 2.6.1.83). Catalysed by LL-diaminopimelate aminotransferase: PJJ26_02865.
6) LL-2,6-Diaminoheptanedioate <=> meso-2,6-Diaminoheptanedioate. Reaction R02735.
7) meso-2,6-Diaminoheptanedioate <=> L-Lysine. meso-2,6-Diaminoheptanedioate <=> L-Lysine + CO2 (R00451, EC 4.1.1.20). Catalysed by diaminopimelate decarboxylase: lysA (PJJ26_05875).

Glycolysis (Embden-Meyerhof pathway), glucose => pyruvate (module M00001, partly present):
1) alpha-D-Glucose <=> alpha-D-Glucose 6-phosphate. Reaction R01786 or R02189 or R09085.
2) alpha-D-Glucose 6-phosphate <=> D-Fructose 6-phosphate (R13199, EC 5.3.1.9). Catalysed by glucose-6-phosphate isomerase: pgi (PJJ26_01320).
3) D-Fructose 6-phosphate <=> D-Fructose 1,6-bisphosphate. ATP + D-Fructose 6-phosphate <=> ADP + D-Fructose 1,6-bisphosphate (R00756, EC 2.7.1.11). Catalysed by 6-phosphofructokinase 1: pfkA (PJJ26_04285).
4) D-Fructose 1,6-bisphosphate <=> Glycerone phosphate + D-Glyceraldehyde 3-phosphate. Reaction R01068 (fbaA), as in step 7 of module M00003.
5) Glycerone phosphate <=> D-Glyceraldehyde 3-phosphate. Reaction R01015 (tpiA), as in step 6 of module M00003.
6) D-Glyceraldehyde 3-phosphate <=> 3-Phospho-D-glyceroyl phosphate. Reaction R01061 or R01063.
7) 3-Phospho-D-glyceroyl phosphate <=> 3-Phospho-D-glycerate. Reaction R01512.
8) 3-Phospho-D-glycerate <=> 2-Phospho-D-glycerate. Reaction R01518 (gpmI), as in step 3 of module M00003.
9) 2-Phospho-D-glycerate <=> Phosphoenolpyruvate. Reaction R00658 (eno), as in step 2 of module M00003.
10) Phosphoenolpyruvate <=> Pyruvate. ATP + Pyruvate <=> ADP + Phosphoenolpyruvate (R00200, EC 2.7.1.40). Catalysed by pyruvate kinase: pyk (PJJ26_12010).

Menaquinone biosynthesis, chorismate (+ polyprenyl-PP) => menaquinol (module M00116, partly present):
1) Chorismate <=> Isochorismate (R01717, EC 5.4.4.2). Catalysed by isochorismate synthase: PJJ26_04660.
2) Isochorismate <=> 2-Succinyl-5-enolpyruvyl-6-hydroxy-3-cyclohexene-1-carboxylate. Reaction R08165.
3) 2-Succinyl-5-enolpyruvyl-6-hydroxy-3-cyclohexene-1-carboxylate <=> (1R,6R)-6-Hydroxy-2-succinylcyclohexa-2,4-diene-1-carboxylate. Reaction R08166.
4) (1R,6R)-6-Hydroxy-2-succinylcyclohexa-2,4-diene-1-carboxylate <=> 2-Succinylbenzoate. 2-Succinylbenzoate + H2O <=> (1R,6R)-6-Hydroxy-2-succinylcyclohexa-2,4-diene-1-carboxylate (R04031, EC 4.2.1.113). Catalysed by o-succinylbenzoate synthase: PJJ26_04345.
5) 2-Succinylbenzoate <=> 2-Succinylbenzoyl-CoA. ATP + 2-Succinylbenzoate + CoA <=> AMP + Diphosphate + 2-Succinylbenzoyl-CoA (R04030, EC 6.2.1.26). Catalysed by o-succinylbenzoate---CoA ligase: PJJ26_04355.
6) 2-Succinylbenzoyl-CoA <=> 1,4-Dihydroxy-2-naphthoyl-CoA. 2-Succinylbenzoyl-CoA <=> 1,4-Dihydroxy-2-naphthoyl-CoA + H2O (R07263, EC 4.1.3.36). Catalysed by naphthoate synthase: PJJ26_03960.
7) 1,4-Dihydroxy-2-naphthoyl-CoA <=> 1,4-Dihydroxy-2-naphthoate. 1,4-Dihydroxy-2-naphthoyl-CoA + H2O <=> 1,4-Dihydroxy-2-naphthoate + CoA (R07262, EC 3.1.2.28). Catalysed by 1,4-dihydroxy-2-naphthoyl-CoA hydrolase: PJJ26_04665.
8) 1,4-Dihydroxy-2-naphthoate + all-trans-Polyprenyl diphosphate <=> Demethylmenaquinol. all-trans-Polyprenyl diphosphate + 1,4-Dihydroxy-2-naphthoate <=> Demethylmenaquinol + Diphosphate + CO2 (R10757, EC 2.5.1.74). Catalysed by 1,4-dihydroxy-2-naphthoate polyprenyltransferase: menA (PJJ26_04330).
9) Demethylmenaquinol <=> Menaquinol. Demethylmenaquinol + S-Adenosyl-L-methionine <=> Menaquinol + S-Adenosyl-L-homocysteine (R09736, EC 2.1.1.163). Catalysed by demethylmenaquinone methyltransferase / 2-methoxy-6-polyprenyl-1,4-benzoquinol methylase: ubiE (PJJ26_02085).

Pimeloyl-ACP biosynthesis, BioC-BioH pathway, malonyl-ACP => pimeloyl-ACP (module M00572, partly present):
1) Malonyl-[acyl-carrier protein] <=> Malonyl-[acp] methyl ester. Reaction R09543.
2) Malonyl-[acp] methyl ester <=> 3-Ketoglutaryl-[acp] methyl ester. Malonyl-[acp] methyl ester + Malonyl-[acyl-carrier protein] <=> 3-Ketoglutaryl-[acp] methyl ester + CO2 + Acyl-carrier protein (R10115, EC 2.3.1.179). Catalysed by 3-oxoacyl-[acyl-carrier-protein] synthase II: fabF.
3) 3-Ketoglutaryl-[acp] methyl ester <=> 3-Hydroxyglutaryl-[acp] methyl ester. 3-Ketoglutaryl-[acp] methyl ester + NADPH + H+ <=> 3-Hydroxyglutaryl-[acp] methyl ester + NADP+ (R10116, EC 1.1.1.100). Catalysed by 3-oxoacyl-[acyl-carrier protein] reductase: fabG.
4) 3-Hydroxyglutaryl-[acp] methyl ester <=> Enoylglutaryl-[acp] methyl ester. Reaction R10117.
5) Enoylglutaryl-[acp] methyl ester <=> Glutaryl-[acp] methyl ester. Enoylglutaryl-[acp] methyl ester + NADPH + H+ <=> Glutaryl-[acp] methyl ester + NADP+ (R10118, EC 1.3.1.10). Catalysed by enoyl-[acyl-carrier protein] reductase I: PJJ26_07655.
6) Glutaryl-[acp] methyl ester <=> 3-Ketopimeloyl-[acp] methyl ester. Glutaryl-[acp] methyl ester + Malonyl-[acyl-carrier protein] <=> 3-Ketopimeloyl-[acp] methyl ester + CO2 + Acyl-carrier protein (R10119, EC 2.3.1.179). Catalysed by 3-oxoacyl-[acyl-carrier-protein] synthase II: fabF.
7) 3-Ketopimeloyl-[acp] methyl ester <=> 3-Hydroxypimeloyl-[acp] methyl ester. 3-Ketopimeloyl-[acp] methyl ester + NADPH + H+ <=> 3-Hydroxypimeloyl-[acp] methyl ester + NADP+ (R10120, EC 1.1.1.100). Catalysed by 3-oxoacyl-[acyl-carrier protein] reductase: fabG.
8) 3-Hydroxypimeloyl-[acp] methyl ester <=> Enoylpimeloyl-[acp] methyl ester. Reaction R10121.
9) Enoylpimeloyl-[acp] methyl ester <=> Pimeloyl-[acyl-carrier protein] methyl ester. Enoylpimeloyl-[acp] methyl ester + NADPH + H+ <=> Pimeloyl-[acyl-carrier protein] methyl ester + NADP+ (R10122, EC 1.3.1.10). Catalysed by enoyl-[acyl-carrier protein] reductase I: PJJ26_07655.
10) Pimeloyl-[acyl-carrier protein] methyl ester <=> Pimeloyl-[acyl-carrier protein]. Reaction R09725.

Shikimate pathway, phosphoenolpyruvate + erythrose-4P => chorismate (module M00022, partly present):
1) Phosphoenolpyruvate + D-Erythrose 4-phosphate <=> 2-Dehydro-3-deoxy-D-arabino-heptonate 7-phosphate. Reaction R01826.
2) 2-Dehydro-3-deoxy-D-arabino-heptonate 7-phosphate <=> 3-Dehydroquinate. 2-Dehydro-3-deoxy-D-arabino-heptonate 7-phosphate <=> 3-Dehydroquinate + Orthophosphate (R03083, EC 4.2.3.4). Catalysed by 3-dehydroquinate synthase: aroB (PJJ26_07540).
3) 3-Dehydroquinate <=> 3-Dehydroshikimate. 3-Dehydroquinate <=> 3-Dehydroshikimate + H2O (R03084, EC 4.2.1.10). Catalysed by 3-dehydroquinate dehydratase II: aroQ (PJJ26_05265).
4) 3-Dehydroshikimate <=> Shikimate. Reaction R02413.
5) Shikimate <=> Shikimate 3-phosphate. ATP + Shikimate <=> ADP + Shikimate 3-phosphate (R02412, EC 2.7.1.71). Catalysed by shikimate kinase: PJJ26_06195.
6) Shikimate 3-phosphate <=> 5-O-(1-Carboxyvinyl)-3-phosphoshikimate. Phosphoenolpyruvate + Shikimate 3-phosphate <=> Orthophosphate + 5-O-(1-Carboxyvinyl)-3-phosphoshikimate (R03460, EC 2.5.1.19). Catalysed by 3-phosphoshikimate 1-carboxyvinyltransferase: PJJ26_11165.
7) 5-O-(1-Carboxyvinyl)-3-phosphoshikimate <=> Chorismate. 5-O-(1-Carboxyvinyl)-3-phosphoshikimate <=> Chorismate + Orthophosphate (R01714, EC 4.2.3.5). Catalysed by chorismate synthase: aroC (PJJ26_10740).

Tetrahydrobiopterin biosynthesis, GTP => BH4 (module M00842, partly present):
1) GTP <=> Formamidopyrimidine nucleoside triphosphate. GTP + H2O <=> Formamidopyrimidine nucleoside triphosphate (R00428, EC 3.5.4.16). Catalysed by GTP cyclohydrolase IA: folE (PJJ26_04585).
2) Formamidopyrimidine nucleoside triphosphate <=> 2,5-Diaminopyrimidine nucleoside triphosphate. Formamidopyrimidine nucleoside triphosphate + H2O <=> 2,5-Diaminopyrimidine nucleoside triphosphate + Formate (R05046, EC 3.5.4.16). Catalysed by GTP cyclohydrolase IA: folE.
3) 2,5-Diaminopyrimidine nucleoside triphosphate <=> 2,5-Diamino-6-(5'-triphosphoryl-3',4'-trihydroxy-2'-oxopentyl)-amino-4-oxopyrimidine (R05048, EC 3.5.4.16). Catalysed by GTP cyclohydrolase IA: folE.
4) 2,5-Diamino-6-(5'-triphosphoryl-3',4'-trihydroxy-2'-oxopentyl)-amino-4-oxopyrimidine <=> 7,8-Dihydroneopterin 3'-triphosphate. 7,8-Dihydroneopterin 3'-triphosphate + H2O <=> 2,5-Diamino-6-(5'-triphosphoryl-3',4'-trihydroxy-2'-oxopentyl)-amino-4-oxopyrimidine (R04639, EC 3.5.4.16). Catalysed by GTP cyclohydrolase IA: folE.
5) 7,8-Dihydroneopterin 3'-triphosphate <=> 6-Pyruvoyltetrahydropterin. 7,8-Dihydroneopterin 3'-triphosphate <=> 6-Pyruvoyltetrahydropterin + Triphosphate (R04286, EC 4.2.3.12). Catalysed by 6-pyruvoyltetrahydropterin/6-carboxytetrahydropterin synthase: PJJ26_01245.
6) 6-Pyruvoyltetrahydropterin <=> Tetrahydrobiopterin. Reaction R08208.

Guanine ribonucleotide biosynthesis, IMP => GDP,GTP (module M00050, partly present):
1) IMP <=> Xanthosine 5'-phosphate. IMP + NAD+ + H2O <=> Xanthosine 5'-phosphate + NADH + H+ (R01130, EC 1.1.1.205). Catalysed by IMP dehydrogenase: guaB (PJJ26_06725).
2) Xanthosine 5'-phosphate <=> GMP. ATP + Xanthosine 5'-phosphate + Ammonia <=> AMP + Diphosphate + GMP (R01230, EC 6.3.5.2). Catalysed by GMP synthase (glutamine-hydrolysing): guaA (PJJ26_03140). Alternatively: ATP + Xanthosine 5'-phosphate + L-Glutamine + H2O <=> AMP + Diphosphate + GMP + L-Glutamate (R01231, EC 6.3.5.2). Catalysed by GMP synthase (glutamine-hydrolysing): guaA.
3) GMP <=> GDP. ATP + GMP <=> ADP + GDP (R00332, EC 2.7.4.8). Catalysed by guanylate kinase: gmk (PJJ26_11795).
4) GDP <=> GTP. Reaction R00330.

Tyrosine degradation, tyrosine => homogentisate (module M00044, partly present):
1) L-Tyrosine <=> 3-(4-Hydroxyphenyl)pyruvate. L-Tyrosine + 2-Oxoglutarate <=> 3-(4-Hydroxyphenyl)pyruvate + L-Glutamate (R00734, EC 2.6.1.1, 2.6.1.9). Catalysed by aspartate aminotransferase: PJJ26_06920, PJJ26_12915; histidinol-phosphate aminotransferase: hisC.
2) 3-(4-Hydroxyphenyl)pyruvate <=> Homogentisate. 3-(4-Hydroxyphenyl)pyruvate + Oxygen <=> Homogentisate + CO2 (R02521, EC 1.13.11.27). Catalysed by 4-hydroxyphenylpyruvate dioxygenase: hppD (PJJ26_01300).
3) Homogentisate <=> 4-Maleylacetoacetate. Homogentisate + Oxygen <=> 4-Maleylacetoacetate (R02519, EC 1.13.11.5). Catalysed by homogentisate 1,2-dioxygenase: PJJ26_01295.
4) 4-Maleylacetoacetate <=> 4-Fumarylacetoacetate. Reaction R03181.
5) 4-Fumarylacetoacetate <=> Acetoacetate + Fumarate. Acetoacetate + Fumarate <=> 4-Fumarylacetoacetate + H2O (R01364, EC 3.7.1.2). Catalysed by fumarylacetoacetase: fahA (PJJ26_06260).

C5 isoprenoid biosynthesis, mevalonate pathway (module M00095, partly present):
1) Acetyl-CoA <=> Acetoacetyl-CoA. 2 Acetyl-CoA <=> CoA + Acetoacetyl-CoA (R00238, EC 2.3.1.16, 2.3.1.9). Catalysed by acetyl-CoA C-acetyltransferase: PJJ26_10615; acetyl-CoA acyltransferase: PJJ26_10265.
2) Acetoacetyl-CoA + Acetyl-CoA <=> (S)-3-Hydroxy-3-methylglutaryl-CoA. Reaction R01978.
3) (S)-3-Hydroxy-3-methylglutaryl-CoA <=> (R)-Mevalonate. Reaction R02082.
4) (R)-Mevalonate <=> (R)-5-Phosphomevalonate. ATP + (R)-Mevalonate <=> ADP + (R)-5-Phosphomevalonate (R02245, EC 2.7.1.36). Catalysed by mevalonate kinase: PJJ26_11515.
5) (R)-5-Phosphomevalonate <=> (R)-5-Diphosphomevalonate. Reaction R03245.
6) (R)-5-Diphosphomevalonate <=> Isopentenyl diphosphate. ATP + (R)-5-Diphosphomevalonate <=> ADP + Orthophosphate + Isopentenyl diphosphate + CO2 (R01121, EC 4.1.1.33). Catalysed by diphosphomevalonate decarboxylase: PJJ26_11505.
7) Isopentenyl diphosphate <=> Dimethylallyl diphosphate (R01123, EC 5.3.3.2). Catalysed by isopentenyl-diphosphate Delta-isomerase: idi (PJJ26_04165).

UDP-MurNAc biosynthesis, Fru-6P => UDP-MurNAc (module M00995, partly present):
1) D-Fructose 6-phosphate <=> D-Glucosamine 6-phosphate. L-Glutamine + D-Fructose 6-phosphate <=> L-Glutamate + D-Glucosamine 6-phosphate (R00768, EC 2.6.1.16). Catalysed by glutamine---fructose-6-phosphate transaminase (isomerizing): glmS (PJJ26_12315).
